SRR9222049.asm1 (Gibbons-Lab/2021_microbiome_course_data): Iron uptake and metabolism
Organism: an organism or community that the file does not name
8 reactions and 2 genes.
The model file names no subsystems; reactions are grouped by the subsystem or pathway that their identifiers have in BiGG, VMH, KEGG or MetaCyc, so a group may be only a fragment of its pathway.

1. Carboxymycobactin secretion  to periplasm (CMCBTFtpp)
   Carboxymycobactin T (R=8 carbon, final carbon is carboxyl group) [cytosol] + H+ [periplasm] => Carboxymycobactin T (R=8 carbon, final carbon is carboxyl group) [periplasm] + H+ [cytosol]

2. Carboxymycobactin secretion  to extracellular (CMCBTFtex)
   Carboxymycobactin T (R=8 carbon, final carbon is carboxyl group) [periplasm] + H+ [periplasm] => Carboxymycobactin T (R=8 carbon, final carbon is carboxyl group) [extracellular space] + H+ [cytosol]

3. Iron transport from ferric dicitrate via ABC system  periplasm (FE3DCIT2abcpp)
   ATP [cytosol] + Fe(III)dicitrate [periplasm] + H2O [cytosol] => ADP [cytosol] + Fe(III)dicitrate [cytosol] + H+ [cytosol] + Phosphate [cytosol]
   Genes: k141_24_21

4. Ferric dicitrate chelation (FE3DCITCH)
   2 Citrate + Iron (Fe3+) <=> Fe(III)dicitrate  (cytosol)
   Genes: none (spontaneous)

5. Ferrypioverdine  Pputida specific  Ton dependent transport (FE3PYOVD2tonex)
   Ferrypyoverdine P putida KT2440 specific [extracellular space] + H+ [periplasm] => Ferrypyoverdine P putida KT2440 specific [periplasm] + H+ [cytosol]

6. Ferrypyoverdine  dissociation reduction  Pputida specific (FE3PYOVDDR2)
   2 Ferrypyoverdine P putida KT2440 specific + Reduced pyrroloquinoline-quinone <=> 2 Fe2+ + 2 H+ + Pyrroloquinoline-quinone + 2 Pyoverdine P putida specific  (periplasm)

7. Pyoverdine export system (PYOVD2tex)
   ATP [cytosol] + H2O [cytosol] + Pyoverdine P putida specific [periplasm] => ADP [cytosol] + H+ [cytosol] + Phosphate [cytosol] + Pyoverdine P putida specific [extracellular space]
   Genes: k141_44_4

8. Ferripyoverdine complex formation  P putida KT2440 specific (FE3PYOVDL2)
   Iron (Fe3+) + Pyoverdine P putida specific <=> Ferrypyoverdine P putida KT2440 specific  (extracellular space)
   Genes: none (spontaneous)